Pathway: Chloroalkane and chloroalkene degradation - Corynebacterium glutamicum MB001
KEGG pathway cgm00625
Organism: Corynebacterium glutamicum MB001 (Prokaryotes > Bacteria > Actinomycetota > Corynebacterium)
Derived from the reference map by orthology, which does not show that the pathway is active here.
Class: Metabolism > Xenobiotics biodegradation and metabolism

[Reactions]
* Chloroacetaldehyde => Chloroacetic acid. Chloroacetaldehyde + NAD+ + H2O <=> Chloroacetic acid + NADH + H+ (R05286, EC 1.2.1.3). Catalysed by aldehyde dehydrogenase (NAD+): betB (cgp_0637), cgp_2953.
* trans-3-Chloro-2-propene-1-ol => trans-3-Chloroallyl aldehyde. trans-3-Chloro-2-propene-1-ol + NAD+ <=> trans-3-Chloroallyl aldehyde + NADH + H+ (R05233, EC 1.1.1.1). Catalysed by alcohol dehydrogenase, propanol-preferring: adhA (cgp_3107).
* trans-3-Chloroallyl aldehyde => trans-3-Chloroacrylic acid. trans-3-Chloroallyl aldehyde + H2O <=> trans-3-Chloroacrylic acid + 2 H+ (R05237, EC 1.2.1.3). Catalysed by aldehyde dehydrogenase (NAD+): betB, cgp_2953.
* cis-3-Chloro-2-propene-1-ol => cis-3-Chloroallyl aldehyde. cis-3-Chloro-2-propene-1-ol + NAD+ <=> cis-3-Chloroallyl aldehyde + NADH + H+ (R05234, EC 1.1.1.1). Catalysed by alcohol dehydrogenase, propanol-preferring: adhA.
* cis-3-Chloroallyl aldehyde => cis-3-Chloroacrylic acid. cis-3-Chloroallyl aldehyde + H2O <=> cis-3-Chloroacrylic acid + 2 H+ (R05238, EC 1.2.1.3). Catalysed by aldehyde dehydrogenase (NAD+): betB, cgp_2953.
